Purine and Pyrimidine Biosynthesis in an organism or community that the file does not name
Subsystem of bin_38 (msysbio/microbetag), a genome-scale metabolic model of an organism or community that the file does not name. It holds 26 reactions and 24 genes.
The model file names no subsystems; reactions are grouped by the subsystem or pathway that their identifiers have in BiGG, VMH, KEGG or MetaCyc, so a group may be only a fragment of its pathway.

1. Adenylosuccinate synthase (ADSS), EC 6.3.4.4
   L-Aspartate + GTP + IMP -> N6-(1,2-Dicarboxyethyl)-AMP + GDP + 2 H+ + Phosphate  (cytosol)
   Genes: scnpilot_p_inoc_scaffold_38_363349_364641__

2. Adenylsuccinate lyase (ADSL1r), EC 4.3.2.2
   N6-(1,2-Dicarboxyethyl)-AMP <-> AMP + Fumarate  (cytosol)
   Genes: scnpilot_p_inoc_scaffold_360_33612_34994__

3. Adenylosuccinate lyase (ADSL2r), EC 4.3.2.2
   (S)-2-[5-Amino-1-(5-phospho-D-ribosyl)imidazole-4-carboxamido]succinate <-> 5-Amino-1-(5-Phospho-D-ribosyl)imidazole-4-carboxamide + Fumarate  (cytosol)
   Genes: scnpilot_p_inoc_scaffold_360_33612_34994__

4. Phosphoribosylaminoimidazolecarboxamide formyltransferase (AICART), EC 2.1.2.3
   10-Formyltetrahydrofolate + 5-Amino-1-(5-Phospho-D-ribosyl)imidazole-4-carboxamide <-> 5-Formamido-1-(5-phospho-D-ribosyl)imidazole-4-carboxamide + 5,6,7,8-Tetrahydrofolate  (cytosol)
   Genes: scnpilot_p_inoc_scaffold_43_42584_44167__

5. IMP cyclohydrolase (IMPC), EC 2.1.2.3, 3.5.4.10
   H2O + IMP <-> 5-Formamido-1-(5-phospho-D-ribosyl)imidazole-4-carboxamide  (cytosol)
   Genes: scnpilot_p_inoc_scaffold_43_42584_44167__

6. Phosphoribosylglycinamide formyltransferase (GARFT), EC 2.1.2.2
   10-Formyltetrahydrofolate + N1-(5-Phospho-D-ribosyl)glycinamide <-> N2-Formyl-N1-(5-phospho-D-ribosyl)glycinamide + H+ + 5,6,7,8-Tetrahydrofolate  (cytosol)
   Genes: scnpilot_p_inoc_scaffold_38_212675_213334__

7. Phosphoribosylformylglycinamidine synthase (PRFGS), EC 6.3.5.3
   ATP + N2-Formyl-N1-(5-phospho-D-ribosyl)glycinamide + L-Glutamine + H2O -> ADP + 2-(Formamido)-N1-(5-phospho-D-ribosyl)acetamidine + L-Glutamate + 2 H+ + Phosphate  (cytosol)
   Genes: scnpilot_p_inoc_scaffold_394_39343_43224__

8. Phosphoribosylaminoimidazole synthase (PRAIS), EC 6.3.3.1
   ATP + 2-(Formamido)-N1-(5-phospho-D-ribosyl)acetamidine -> ADP + 5-amino-1-(5-phospho-D-ribosyl)imidazole + H+ + Phosphate  (cytosol)
   Genes: scnpilot_p_inoc_scaffold_38_213954_215024__

9. Phosphoribosylaminoimidazole carboxylase (AIRC2), EC 6.3.4.18
   5-amino-1-(5-phospho-D-ribosyl)imidazole + ATP + Bicarbonate -> 5-phosphoribosyl-5-carboxyaminoimidazole + ADP + H+ + Phosphate  (cytosol)
   Genes: scnpilot_p_inoc_scaffold_24_268313_269416__

10. Phosphoribosylaminoimidazole carboxylase (mutase rxn) (AIRC3), EC 5.4.99.18
   5-amino-1-(5-phospho-D-ribosyl)imidazole-4-carboxylate <-> 5-phosphoribosyl-5-carboxyaminoimidazole  (cytosol)
   Genes: scnpilot_p_inoc_scaffold_24_269455_269958__

11. Fumarate dependent DHORD (DHORDfum), EC 1.3.98.1
   (S)-Dihydroorotate + Fumarate -> Orotate + Succinate  (cytosol)
   Genes: scnpilot_p_inoc_scaffold_211_97748_98803__

12. Orotate phosphoribosyltransferase (ORPT), EC 2.4.2.10
   Orotidine 5'-phosphate + Diphosphate <-> Orotate + 5-Phospho-alpha-D-ribose 1-diphosphate  (cytosol)
   Genes: scnpilot_p_inoc_scaffold_148_175145_175804__

13. Glutamine phosphoribosyldiphosphate amidotransferase (GLUPRT), EC 2.4.2.14
   L-Glutamine + H2O + 5-Phospho-alpha-D-ribose 1-diphosphate -> L-Glutamate + Diphosphate + 5-Phospho-beta-D-ribosylamine  (cytosol)
   Genes: scnpilot_p_inoc_scaffold_190_17724_19190__

14. Phosphoribosylglycinamide synthase (PRAGSr), EC 6.3.4.13
   ATP + Glycine + 5-Phospho-beta-D-ribosylamine <-> ADP + N1-(5-Phospho-D-ribosyl)glycinamide + H+ + Phosphate  (cytosol)
   Genes: scnpilot_p_inoc_scaffold_43_45111_46397__

15. GAR transformylase-T (GART), EC 2.1.2.-
   ATP + Formate + N1-(5-Phospho-D-ribosyl)glycinamide -> ADP + N2-Formyl-N1-(5-phospho-D-ribosyl)glycinamide + H+ + Phosphate  (cytosol)
   Genes: scnpilot_p_inoc_scaffold_38_406966_408165__

16. Aspartate carbamoyltransferase (ASPCT), EC 2.1.3.2
   L-Aspartate + Carbamoyl phosphate -> N-Carbamoyl-L-aspartate + H+ + Phosphate  (cytosol)
   Genes: scnpilot_p_inoc_scaffold_190_117703_118653__

17. Dihydroorotase (DHORTS), EC 3.5.2.3
   (S)-Dihydroorotate + H2O <-> N-Carbamoyl-L-aspartate + H+  (cytosol)
   Genes: scnpilot_p_inoc_scaffold_24_83336_84682__

18. CTP synthase (glutamine) (CTPS2), EC 6.3.4.2
   ATP + L-Glutamine + H2O + UTP -> ADP + CTP + L-Glutamate + 2 H+ + Phosphate  (cytosol)
   Genes: scnpilot_p_inoc_scaffold_24_218803_220467__

19. Dihydoorotic acid dehydrogenase (quinone8) (DHORD2)
   (S)-Dihydroorotate + Ubiquinone-8 -> Orotate + Ubiquinol-8  (cytosol)
   Genes: scnpilot_p_inoc_scaffold_211_97748_98803__

20. Dihydroorotic acid (menaquinone-8) (DHORD5)
   (S)-Dihydroorotate + Menaquinone 8 -> Menaquinol 8 + Orotate  (cytosol)
   Genes: scnpilot_p_inoc_scaffold_211_97748_98803__

21. IMP dehydrogenase (IMPD), EC 1.1.1.205
   H2O + IMP + Nicotinamide adenine dinucleotide -> H+ + Nicotinamide adenine dinucleotide - reduced + Xanthosine 5'-phosphate  (cytosol)
   Genes: scnpilot_p_inoc_scaffold_211_102534_103997__

22. GMP synthase (GMPS), EC 6.3.5.2
   ATP + Ammonium + Xanthosine 5'-phosphate -> AMP + GMP + 2 H+ + Diphosphate  (cytosol)
   Genes: scnpilot_p_inoc_scaffold_211_100859_102424__

23. GMP synthase (GMPS2), EC 6.3.5.2
   ATP + L-Glutamine + H2O + Xanthosine 5'-phosphate -> AMP + L-Glutamate + GMP + 2 H+ + Diphosphate  (cytosol)
   Genes: scnpilot_p_inoc_scaffold_211_100859_102424__

24. Orotidine-5'-phosphate decarboxylase (OMPDC), EC 4.1.1.23
   H+ + Orotidine 5'-phosphate -> CO2 + UMP  (cytosol)
   Genes: scnpilot_p_inoc_scaffold_84_180831_181550__

25. Phosphoribosylaminoimidazolesuccinocarboxamide synthase (PRASCSi), EC 6.3.2.6
   5-amino-1-(5-phospho-D-ribosyl)imidazole-4-carboxylate + L-Aspartate + ATP -> (S)-2-[5-Amino-1-(5-phospho-D-ribosyl)imidazole-4-carboxamido]succinate + ADP + H+ + Phosphate  (cytosol)
   Genes: scnpilot_p_inoc_scaffold_43_94154_95323__

26. YUMP synthetase (YUMPS)
   Alpha-D-Ribose 5-phosphate + Uracil <-> H2O + Pseudouridine 5 phosphate  (cytosol)
   Genes: scnpilot_p_inoc_scaffold_24_157225_158136__ or scnpilot_p_inoc_scaffold_24_192535_193308__ or (scnpilot_p_inoc_scaffold_160_64358_65065__ and scnpilot_p_inoc_scaffold_24_42874_44475__)